A KEGG organism pathway
Organism: Candidatus Nitrospira kreftii (Prokaryotes > Bacteria > Nitrospirota > Nitrospira)
Genes are placed on KEGG's reference pathway by orthology. The organism may not use every step.

Reaction sequence 1:
1) Pyruvate => (S)-2-Acetolactate. (S)-2-Acetolactate + CO2 <=> 2 Pyruvate (R00226, EC 2.2.1.6). Catalysed by acetolactate synthase I/II/III large subunit: Nkreftii_002871, Nkreftii_003660; acetolactate synthase I/III small subunit: Nkreftii_003659.
2) (S)-2-Acetolactate <=> 3-Hydroxy-3-methyl-2-oxobutanoic acid (R05071, EC 1.1.1.86). Catalysed by ketol-acid reductoisomerase: Nkreftii_003658.
3) 3-Hydroxy-3-methyl-2-oxobutanoic acid => (R)-2,3-Dihydroxy-3-methylbutanoate. (R)-2,3-Dihydroxy-3-methylbutanoate + NADP+ <=> 3-Hydroxy-3-methyl-2-oxobutanoic acid + NADPH + H+ (R04440, EC 1.1.1.86). Catalysed by ketol-acid reductoisomerase: Nkreftii_003658.
* Alternative to steps 2-3: (S)-2-Acetolactate => (R)-2,3-Dihydroxy-3-methylbutanoate. (R)-2,3-Dihydroxy-3-methylbutanoate + NADP+ <=> (S)-2-Acetolactate + NADPH + H+ (R04439, EC 1.1.1.86). Catalysed by ketol-acid reductoisomerase: Nkreftii_003658.
4) (R)-2,3-Dihydroxy-3-methylbutanoate => 3-Methyl-2-oxobutanoic acid. (R)-2,3-Dihydroxy-3-methylbutanoate <=> 3-Methyl-2-oxobutanoic acid + H2O (R04441, EC 4.2.1.9). Catalysed by dihydroxy-acid dehydratase: Nkreftii_001912.
5) 3-Methyl-2-oxobutanoic acid <=> L-Valine. L-Valine + 2-Oxoglutarate <=> 3-Methyl-2-oxobutanoic acid + L-Glutamate (R01214, EC 2.6.1.42). Catalysed by branched-chain amino acid aminotransferase: Nkreftii_000441, Nkreftii_001374, Nkreftii_001514.
6) New starting compound: 2-Oxobutanoate => (S)-2-Aceto-2-hydroxybutanoate. Pyruvate + 2-Oxobutanoate <=> (S)-2-Aceto-2-hydroxybutanoate + CO2 (R08648, EC 2.2.1.6). Catalysed by acetolactate synthase I/II/III large subunit: Nkreftii_002871, Nkreftii_003660; acetolactate synthase I/III small subunit: Nkreftii_003659.
7) (S)-2-Aceto-2-hydroxybutanoate <=> (R)-3-Hydroxy-3-methyl-2-oxopentanoate (R05069, EC 1.1.1.86). Catalysed by ketol-acid reductoisomerase: Nkreftii_003658.
8) (R)-3-Hydroxy-3-methyl-2-oxopentanoate => (R)-2,3-Dihydroxy-3-methylpentanoate. (R)-2,3-Dihydroxy-3-methylpentanoate + NADP+ <=> (R)-3-Hydroxy-3-methyl-2-oxopentanoate + NADPH + H+ (R05068, EC 1.1.1.86). Catalysed by ketol-acid reductoisomerase: Nkreftii_003658.
9) (R)-2,3-Dihydroxy-3-methylpentanoate => (S)-3-Methyl-2-oxopentanoic acid. (R)-2,3-Dihydroxy-3-methylpentanoate <=> (S)-3-Methyl-2-oxopentanoic acid + H2O (R05070, EC 4.2.1.9). Catalysed by dihydroxy-acid dehydratase: Nkreftii_001912.
10) (S)-3-Methyl-2-oxopentanoic acid <=> L-Isoleucine. L-Isoleucine + 2-Oxoglutarate <=> (S)-3-Methyl-2-oxopentanoic acid + L-Glutamate (R02199, EC 2.6.1.42). Catalysed by branched-chain amino acid aminotransferase: Nkreftii_000441, Nkreftii_001374, Nkreftii_001514.

Reaction sequence 2:
1) Oxaloacetate + Acetyl-CoA => Citrate. Citrate + CoA <=> Acetyl-CoA + H2O + Oxaloacetate (R00351, EC 2.3.3.1, 2.3.3.5). Catalysed by citrate synthase: Nkreftii_002533.
2) Citrate => Isocitrate. Citrate <=> cis-Aconitate + H2O (R01325, EC 4.2.1.3). Catalysed by aconitate hydratase: Nkreftii_000984. Then: Isocitrate <=> cis-Aconitate + H2O (R01900, EC 4.2.1.3). Catalysed by aconitate hydratase: Nkreftii_000984. Alternatively: Citrate <=> Isocitrate (R01324, EC 4.2.1.3). Catalysed by aconitate hydratase: Nkreftii_000984.
3) Isocitrate => 2-Oxoglutarate. Isocitrate + NADP+ <=> Oxalosuccinate + NADPH + H+ (R01899, EC 1.1.1.42). Catalysed by isocitrate dehydrogenase: Nkreftii_000985. Then: Oxalosuccinate <=> 2-Oxoglutarate + CO2 (R00268, EC 1.1.1.42). Catalysed by isocitrate dehydrogenase: Nkreftii_000985. Alternatively: Isocitrate + NADP+ <=> 2-Oxoglutarate + CO2 + NADPH + H+ (R00267, EC 1.1.1.42). Catalysed by isocitrate dehydrogenase: Nkreftii_000985. Alternatively: Isocitrate + NAD+ <=> 2-Oxoglutarate + CO2 + NADH + H+ (R00709, EC 1.1.1.41). Catalysed by isocitrate dehydrogenase (NAD+): Nkreftii_000593.

Reaction sequence 3:
1) L-Glutamate => N-Acetyl-L-glutamate. Acetyl-CoA + L-Glutamate <=> CoA + N-Acetyl-L-glutamate (R00259, EC 2.3.1.1). Catalysed by glutamate N-acetyltransferase / amino-acid N-acetyltransferase: Nkreftii_001843.
2) N-Acetyl-L-glutamate => N-Acetyl-L-glutamate 5-phosphate. ATP + N-Acetyl-L-glutamate <=> ADP + N-Acetyl-L-glutamate 5-phosphate (R02649, EC 2.7.2.8). Catalysed by acetylglutamate kinase: Nkreftii_004148.
3) N-Acetyl-L-glutamate 5-phosphate => N-Acetyl-L-glutamate 5-semialdehyde. N-Acetyl-L-glutamate 5-semialdehyde + Orthophosphate + NADP+ <=> N-Acetyl-L-glutamate 5-phosphate + NADPH + H+ (R03443, EC 1.2.1.38). Catalysed by N-acetyl-gamma-glutamyl-phosphate reductase: Nkreftii_001844.
4) N-Acetyl-L-glutamate 5-semialdehyde => N-Acetylornithine. N-Acetylornithine + 2-Oxoglutarate <=> N-Acetyl-L-glutamate 5-semialdehyde + L-Glutamate (R02283, EC 2.6.1.11). Catalysed by acetylornithine/N-succinyldiaminopimelate aminotransferase: Nkreftii_003714.
5) N-Acetylornithine => L-Ornithine. N-Acetylornithine + L-Glutamate <=> L-Ornithine + N-Acetyl-L-glutamate (R02282, EC 2.3.1.35). Catalysed by glutamate N-acetyltransferase / amino-acid N-acetyltransferase: Nkreftii_001843.

Reaction sequence 4:
1) 3-Methyl-2-oxobutanoic acid + Acetyl-CoA => alpha-Isopropylmalate. alpha-Isopropylmalate + CoA <=> Acetyl-CoA + 3-Methyl-2-oxobutanoic acid + H2O (R01213, EC 2.3.3.13). Catalysed by 2-isopropylmalate synthase: Nkreftii_003655, Nkreftii_003870.
2) alpha-Isopropylmalate => (2R,3S)-3-Isopropylmalate. alpha-Isopropylmalate <=> 2-Isopropylmaleate + H2O (R03968, EC 4.2.1.33). Catalysed by 3-isopropylmalate/(R)-2-methylmalate dehydratase large subunit: Nkreftii_003908; 3-isopropylmalate/(R)-2-methylmalate dehydratase small subunit: Nkreftii_003909. Then: (2R,3S)-3-Isopropylmalate <=> 2-Isopropylmaleate + H2O (R04001, EC 4.2.1.33). Catalysed by 3-isopropylmalate/(R)-2-methylmalate dehydratase large subunit: Nkreftii_003908; 3-isopropylmalate/(R)-2-methylmalate dehydratase small subunit: Nkreftii_003909.
3) (2R,3S)-3-Isopropylmalate => 4-Methyl-2-oxopentanoate. (2R,3S)-3-Isopropylmalate + NAD+ <=> (2S)-2-Isopropyl-3-oxosuccinate + NADH + H+ (R04426, EC 1.1.1.85). Catalysed by 3-isopropylmalate dehydrogenase: Nkreftii_003653. Then: 4-Methyl-2-oxopentanoate + CO2 <=> (2S)-2-Isopropyl-3-oxosuccinate (R01652). Non-enzymatic.

Reaction sequence 5:
1) Pyruvate + Thiamin diphosphate => 2-(alpha-Hydroxyethyl)thiamine diphosphate. Pyruvate + Thiamin diphosphate <=> 2-(alpha-Hydroxyethyl)thiamine diphosphate + CO2 (R00014, EC 1.2.4.1, 2.2.1.6). Catalysed by pyruvate dehydrogenase E1 component subunit alpha: Nkreftii_000202; pyruvate dehydrogenase E1 component subunit beta: Nkreftii_000201; pyruvate dehydrogenase E1 component: Nkreftii_003129; acetolactate synthase I/II/III large subunit: Nkreftii_002871, Nkreftii_003660; acetolactate synthase I/III small subunit: Nkreftii_003659.
2) 2-(alpha-Hydroxyethyl)thiamine diphosphate + Enzyme N6-(lipoyl)lysine <=> [Dihydrolipoyllysine-residue acetyltransferase] S-acetyldihydrolipoyllysine + Thiamin diphosphate (R03270, EC 1.2.4.1). Catalysed by pyruvate dehydrogenase E1 component subunit alpha: Nkreftii_000202; pyruvate dehydrogenase E1 component subunit beta: Nkreftii_000201; pyruvate dehydrogenase E1 component: Nkreftii_003129.
3) [Dihydrolipoyllysine-residue acetyltransferase] S-acetyldihydrolipoyllysine => Acetyl-CoA + Enzyme N6-(dihydrolipoyl)lysine. Acetyl-CoA + Enzyme N6-(dihydrolipoyl)lysine <=> CoA + [Dihydrolipoyllysine-residue acetyltransferase] S-acetyldihydrolipoyllysine (R02569, EC 2.3.1.12). Catalysed by pyruvate dehydrogenase E2 component (dihydrolipoyllysine-residue acetyltransferase): Nkreftii_000200, Nkreftii_003130.
* Alternative to steps 1-3: Pyruvate => Acetyl-CoA. Pyruvate + CoA + NAD+ <=> Acetyl-CoA + CO2 + NADH + H+ (R00209, EC 1.2.1.104). Catalysed by pyruvate dehydrogenase E1 component subunit alpha: Nkreftii_000202; pyruvate dehydrogenase E1 component subunit beta: Nkreftii_000201; pyruvate dehydrogenase E1 component: Nkreftii_003129; dihydrolipoyl dehydrogenase: Nkreftii_002323, Nkreftii_003131; pyruvate dehydrogenase E2 component (dihydrolipoyllysine-residue acetyltransferase): Nkreftii_000200, Nkreftii_003130. Alternatively: 2 Reduced ferredoxin + Acetyl-CoA + CO2 + 2 H+ <=> 2 Oxidized ferredoxin + Pyruvate + CoA (R01196, EC 1.2.7.1, 1.2.7.11). Catalysed by pyruvate ferredoxin oxidoreductase alpha subunit: Nkreftii_000163, Nkreftii_000974, Nkreftii_001077, Nkreftii_003687; pyruvate ferredoxin oxidoreductase beta subunit: Nkreftii_000164, Nkreftii_000970, Nkreftii_001076, Nkreftii_003688; pyruvate ferredoxin oxidoreductase delta subunit: Nkreftii_003690; pyruvate ferredoxin oxidoreductase gamma subunit: Nkreftii_000162, Nkreftii_000971, Nkreftii_003689; 2-oxoglutarate/2-oxoacid ferredoxin oxidoreductase subunit alpha: Nkreftii_000140; pyruvate-ferredoxin/flavodoxin oxidoreductase: Nkreftii_000174. Alternatively: Pyruvate + CoA + Oxidized flavodoxin <=> Acetyl-CoA + CO2 + Reduced flavodoxin (R10866, EC 1.2.8.1). Catalysed by pyruvate-ferredoxin/flavodoxin oxidoreductase: Nkreftii_000174.
4) Enzyme N6-(dihydrolipoyl)lysine => Enzyme N6-(lipoyl)lysine. Enzyme N6-(dihydrolipoyl)lysine + NAD+ <=> Enzyme N6-(lipoyl)lysine + NADH + H+ (R07618, EC 1.8.1.4). Catalysed by dihydrolipoyl dehydrogenase: Nkreftii_002323, Nkreftii_003131.

Reaction sequence 6 (genes listed for only part of it):
1) Pyruvate => (R)-2-Methylmalate. Reaction R07399. No gene is listed for this step.
2) (R)-2-Methylmalate => 2-Methylmaleate. (R)-2-Methylmalate <=> 2-Methylmaleate + H2O (R03896, EC 4.2.1.35). Catalysed by 3-isopropylmalate/(R)-2-methylmalate dehydratase large subunit: Nkreftii_003908; 3-isopropylmalate/(R)-2-methylmalate dehydratase small subunit: Nkreftii_003909.
3) 2-Methylmaleate => D-erythro-3-Methylmalate. 2-Methylmaleate + H2O <=> D-erythro-3-Methylmalate (R03898, EC 4.2.1.35). Catalysed by 3-isopropylmalate/(R)-2-methylmalate dehydratase large subunit: Nkreftii_003908; 3-isopropylmalate/(R)-2-methylmalate dehydratase small subunit: Nkreftii_003909.
4) D-erythro-3-Methylmalate => 2-Oxobutanoate. 2-Oxobutanoate + CO2 + NADH + H+ <=> D-erythro-3-Methylmalate + NAD+ (R00994, EC 1.1.1.85). Catalysed by 3-isopropylmalate dehydrogenase: Nkreftii_003653.

Further reactions:
* L-Aspartate => 4-Phospho-L-aspartate. ATP + L-Aspartate <=> ADP + 4-Phospho-L-aspartate (R00480, EC 2.7.2.4). Catalysed by aspartate kinase: Nkreftii_003877.
* 4-Phospho-L-aspartate => L-Aspartate 4-semialdehyde. L-Aspartate 4-semialdehyde + Orthophosphate + NADP+ <=> 4-Phospho-L-aspartate + NADPH + H+ (R02291, EC 1.2.1.11). Catalysed by aspartate-semialdehyde dehydrogenase: Nkreftii_003651.
* Links 2-Oxoglutarate + L-Phenylalanine and L-Glutamate + Phenylpyruvate. L-Phenylalanine + 2-Oxoglutarate <=> Phenylpyruvate + L-Glutamate (R00694, EC 2.6.1.1). Catalysed by aspartate aminotransferase: Nkreftii_001900.
* Links 2-Oxoglutarate + L-Tyrosine and L-Glutamate + 3-(4-Hydroxyphenyl)pyruvate. L-Tyrosine + 2-Oxoglutarate <=> 3-(4-Hydroxyphenyl)pyruvate + L-Glutamate (R00734, EC 2.6.1.1). Catalysed by aspartate aminotransferase: Nkreftii_001900.
* 2-Oxoglutarate => Succinyl-CoA. 2 Reduced ferredoxin + Succinyl-CoA + CO2 + 2 H+ <=> 2 Oxidized ferredoxin + 2-Oxoglutarate + CoA (R01197, EC 1.2.7.11, 1.2.7.3). Catalysed by 2-oxoglutarate/2-oxoacid ferredoxin oxidoreductase subunit alpha: Nkreftii_000140.
* 2-Oxoglutarate => Succinyl-CoA. 2-Oxoglutarate + CoA + NAD+ <=> Succinyl-CoA + CO2 + NADH + H+ (R08549, EC 1.2.1.105). Catalysed by dihydrolipoyl dehydrogenase: Nkreftii_002323, Nkreftii_003131.
* 2-Oxoadipate => Glutaryl-CoA. 2-Oxoadipate + CoA + NAD+ <=> Glutaryl-CoA + CO2 + NADH + H+ (R01933, EC 1.2.1.-). Catalysed by dihydrolipoyl dehydrogenase: Nkreftii_002323, Nkreftii_003131.
* 3-Methyl-2-oxobutanoic acid => 2-Methylpropanoyl-CoA. 3-Methyl-2-oxobutanoic acid + CoA + NAD+ <=> 2-Methylpropanoyl-CoA + CO2 + NADH + H+ (R01210, EC 1.2.1.25). Catalysed by dihydrolipoyl dehydrogenase: Nkreftii_002323, Nkreftii_003131.
* 2-Oxobutanoate => Propanoyl-CoA. 2 Oxidized ferredoxin + 2-Oxobutanoate + CoA <=> 2 Reduced ferredoxin + Propanoyl-CoA + CO2 + 2 H+ (R01199, EC 1.2.7.1). Catalysed by pyruvate ferredoxin oxidoreductase alpha subunit: Nkreftii_000163, Nkreftii_000974, Nkreftii_001077, Nkreftii_003687; pyruvate ferredoxin oxidoreductase beta subunit: Nkreftii_000164, Nkreftii_000970, Nkreftii_001076, Nkreftii_003688; pyruvate ferredoxin oxidoreductase delta subunit: Nkreftii_003690; pyruvate ferredoxin oxidoreductase gamma subunit: Nkreftii_000162, Nkreftii_000971, Nkreftii_003689.
* 2-Oxobutanoate <=> (S)-2-Aminobutanoate. (S)-2-Aminobutanoate + 2-Oxoglutarate <=> 2-Oxobutanoate + L-Glutamate (R10991, EC 2.6.1.42). Catalysed by branched-chain amino acid aminotransferase: Nkreftii_000441, Nkreftii_001374, Nkreftii_001514.
* (S)-3-Methyl-2-oxopentanoic acid => (S)-2-Methylbutanoyl-CoA. (S)-3-Methyl-2-oxopentanoic acid + CoA + NAD+ <=> (S)-2-Methylbutanoyl-CoA + CO2 + NADH + H+ (R03171, EC 1.2.1.25). Catalysed by dihydrolipoyl dehydrogenase: Nkreftii_002323, Nkreftii_003131.
* Oxaloacetate <=> L-Aspartate. L-Aspartate + 2-Oxoglutarate <=> Oxaloacetate + L-Glutamate (R00355, EC 2.6.1.1). Catalysed by aspartate aminotransferase: Nkreftii_001900.
* alpha-Isopropylmalate => (2R,3S)-3-Isopropylmalate. (2R,3S)-3-Isopropylmalate <=> alpha-Isopropylmalate (R10170, EC 4.2.1.33). Catalysed by 3-isopropylmalate/(R)-2-methylmalate dehydratase large subunit: Nkreftii_003908; 3-isopropylmalate/(R)-2-methylmalate dehydratase small subunit: Nkreftii_003909.
* (2R,3S)-3-Isopropylmalate => 4-Methyl-2-oxopentanoate. (2R,3S)-3-Isopropylmalate + NAD+ <=> 4-Methyl-2-oxopentanoate + CO2 + NADH + H+ (R10052, EC 1.1.1.85). Catalysed by 3-isopropylmalate dehydrogenase: Nkreftii_003653.
* 4-Methyl-2-oxopentanoate <=> L-Leucine. L-Leucine + 2-Oxoglutarate <=> 4-Methyl-2-oxopentanoate + L-Glutamate (R01090, EC 2.6.1.42). Catalysed by branched-chain amino acid aminotransferase: Nkreftii_000441, Nkreftii_001374, Nkreftii_001514.
* 4-Methyl-2-oxopentanoate => 3-Methylbutanoyl-CoA. 4-Methyl-2-oxopentanoate + CoA + NAD+ <=> 3-Methylbutanoyl-CoA + CO2 + NADH + H+ (R01651, EC 1.2.1.25). Catalysed by dihydrolipoyl dehydrogenase: Nkreftii_002323, Nkreftii_003131.
* L-Alanine <=> Pyruvate. L-Alanine + Glyoxylate <=> Pyruvate + Glycine (R00369, EC 2.6.1.44). Catalysed by alanine-glyoxylate transaminase / serine-glyoxylate transaminase / serine-pyruvate transaminase: Nkreftii_002017.
* 2-(2'-Methylthio)ethylmalic acid <=> 3-(2'-Methylthio)ethylmalic acid (R08620, EC 4.2.1.170). Catalysed by 3-isopropylmalate/(R)-2-methylmalate dehydratase large subunit: Nkreftii_003908.
* Links 2-Oxo-5-methylthiopentanoic acid and Homomethionine. 2-Oxo-5-methylthiopentanoic acid + L-Amino acid <=> Homomethionine + 2-Oxo acid (R08622, EC 2.6.1.-). Catalysed by branched-chain amino acid aminotransferase: Nkreftii_000441, Nkreftii_001374, Nkreftii_001514.
* 2-(3'-Methylthio)propylmalic acid <=> 3-(3'-Methylthio)propylmalic acid (R08624, EC 4.2.1.170). Catalysed by 3-isopropylmalate/(R)-2-methylmalate dehydratase large subunit: Nkreftii_003908.
* Links 2-Oxo-6-methylthiohexanoic acid and Dihomomethionine. 2-Oxo-6-methylthiohexanoic acid + L-Amino acid <=> Dihomomethionine + 2-Oxo acid (R08626, EC 2.6.1.-). Catalysed by branched-chain amino acid aminotransferase: Nkreftii_000441, Nkreftii_001374, Nkreftii_001514.
* 2-(4'-Methylthio)butylmalic acid <=> 3-(4'-Methylthio)butylmalic acid (R08628, EC 4.2.1.170). Catalysed by 3-isopropylmalate/(R)-2-methylmalate dehydratase large subunit: Nkreftii_003908.
* 2-(5'-Methylthio)pentylmalic acid <=> 3-(5'-Methylthio)pentylmalic acid (R08634, EC 4.2.1.170). Catalysed by 3-isopropylmalate/(R)-2-methylmalate dehydratase large subunit: Nkreftii_003908.
* 2-(6'-Methylthio)hexylmalic acid <=> 3-(6'-Methylthio)hexylmalic acid (R08641, EC 4.2.1.170). Catalysed by 3-isopropylmalate/(R)-2-methylmalate dehydratase large subunit: Nkreftii_003908.
* 2-(7'-Methylthio)heptylmalic acid <=> 3-(7'-Methylthio)heptylmalic acid (R08645, EC 4.2.1.170). Catalysed by 3-isopropylmalate/(R)-2-methylmalate dehydratase large subunit: Nkreftii_003908.

The pathway described above: 2-Oxocarboxylic acid metabolism - Candidatus Nitrospira kreftii
KEGG pathway nkf01210
Class: Pathway map

2-Oxocarboxylic acids, also called 2-oxo acids and alpha-keto acids, are the most elementary set of metabolites that includes pyruvate (2-oxopropanoate), 2-oxobutanoate, oxaloacetate (2-oxosuccinate) and 2-oxoglutarate. This diagram illustrates the architecture of chain extension and modification reaction modules for 2-oxocarboxylic acids. The chain extension module RM001 is a tricarboxylic pathway where acetyl-CoA derived carbon is used to extend the chain length by one. The chain modification modules RM002 (including RM032) and RM033, together with a reductive amination step (RC00006 or RC00036), generate basic and branched-chain amino acids, respectively. The modification module RM030 is used in the biosynthesis of glucosinolates, a class of plant secondary metabolites, for conversion to oxime followed by addition of thio-glucose moiety. Furthermore, the chain extension from 2-oxoadipate to 2-oxosuberate is followed by coenzyme B biosynthesis in methonogenic archaea.

Modules complete in this genome:
* Valine/isoleucine biosynthesis, pyruvate => valine / 2-oxobutanoate => isoleucine (M00019)
* Ornithine biosynthesis, glutamate => ornithine (M00028)
* Citrate cycle, first carbon oxidation, oxaloacetate => 2-oxoglutarate (M00010)
* Leucine biosynthesis, 2-oxoisovalerate => 2-oxoisocaproate (M00432)
* Pyruvate oxidation, pyruvate => acetyl-CoA (M00307)
